Organism: Escherichia coli K-12 MG1655
Source: ECMDB

## Reactions of these enzymes among the pathway's metabolites
1. Dihydroxyacetone phosphate + Hydrogen Ion + NADPH => NADP + Glycerol 3-phosphate; enzyme: Glycerol-3-phosphate dehydrogenase [NAD(P)+] (gpsA)
2. DG(12:0/14:0/0:0) + Cytidine triphosphate + Hydrogen Ion => CDP-DG(12:0/14:0) + Pyrophosphate; enzyme: Phosphatidate cytidylyltransferase (cdsA)
3. CDP-DG(12:0/14:0) + L-Serine => PS(12:0/14:0(3-OH)) + Cytidine monophosphate + Hydrogen Ion; enzyme: CDP-diacylglycerol--serine O-phosphatidyltransferase (pssA)
4. PS(12:0/14:0(3-OH)) + Hydrogen Ion => PE(12:0/14:0(3-OH)) + Carbon dioxide; enzyme: Phosphatidylserine decarboxylase proenzyme (psd)

## Proteins
1-acyl-sn-glycerol-3-phosphate acyltransferase (plsC, b3018, P26647); Acyl carrier protein (acpP, b1094, P0A6A8); CDP-diacylglycerol--serine O-phosphatidyltransferase (pssA, b2585, P23830); Glycerol-3-phosphate acyltransferase (plsB, b4041, P0A7A7); Glycerol-3-phosphate dehydrogenase [NAD(P)+] (gpsA, b3608, P0A6S7); Phosphatidate cytidylyltransferase (cdsA, b0175, P0ABG1); Phosphatidylserine decarboxylase proenzyme (psd, b4160, P0A8K1)

## Metabolites
CDP-DG(12:0/14:0); Carbon dioxide; Coenzyme A; Cytidine monophosphate; Cytidine triphosphate; DG(12:0/14:0/0:0); DG(19:1(9Z)/18:1(9Z)/0:0); Dihydroxyacetone phosphate; Glycerol 3-phosphate; Hydrogen ion; L-Serine; LPA(18:1(9Z)/0:0); NADP; NADPH; Octadecenoyl-CoA (N-C18:1CoA); PE(12:0/14:0(3-OH)); PS(12:0/14:0(3-OH)); Pyrophosphate; Stearoyl-CoA

Pathway: phospholipid biosynthesis CDP-DG(12:0/14:0) IV (PW001840)